# Cardiolipin Biosynthesis CL(10:0/i-13:0/15:0/15:0) (SMP0180654, PW182346)

Organism: Homo sapiens
Category: Metabolite Pathway / Metabolic

## Description
Cardiolipin (CL) is an important component of the inner mitochondrial membrane where it constitutes about 20% of the total lipid composition. It is essential for the optimal function of numerous enzymes that are involved in mitochondrial energy metabolism (Wikipedia). Cardiolipin biosynthesis occurs mainly in the mitochondria, but there also exists an alternative synthesis route for CDP-diacylglycerol that takes place in the endoplasmic reticulum. This second route may supplement this pathway. All membrane-localized enzymes are coloured dark green in the image. First, dihydroxyacetone phosphate (or glycerone phosphate) from glycolysis is used by the cytosolic enzyme glycerol-3-phosphate dehydrogenase [NAD(+)] to synthesize sn-glycerol 3-phosphate. Second, the mitochondrial outer membrane enzyme glycerol-3-phosphate acyltransferase esterifies an acyl-group to the sn-1 position of sn-glycerol 3-phosphate to form 1-acyl-sn-glycerol 3-phosphate (lysophosphatidic acid or LPA). Third, the enzyme 1-acyl-sn-glycerol-3-phosphate acyltransferase converts LPA into phosphatidic acid (PA or 1,2-diacyl-sn-glycerol 3-phosphate) by esterifying an acyl-group to the sn-2 position of the glycerol backbone. PA is then transferred to the inner mitochondrial membrane to continue cardiolipin synthesis. Fourth, magnesium-dependent phosphatidate cytidylyltransferase catalyzes the conversion of PA into CDP-diacylglycerol. Fifth, CDP-diacylglycerol--glycerol-3-phosphate 3-phosphatidyltransferase synthesizes phosphatidylglycerophosphate (PGP). Sixth, phosphatidylglycerophosphatase and protein-tyrosine phosphatase dephosphorylates PGP to form phosphatidylglycerol (PG). Last, cardiolipin synthase catalyzes the synthesis of cardiolipin by transferring a phosphatidyl group from a second CDP-diacylglycerol to PG. It requires a divalent metal cation cofactor.

## Reactions among these elements
1. Dihydroxyacetone phosphate + NADH => Glycerol 3-phosphate + NAD; catalyst: Glycerol-3-phosphate dehydrogenase [NAD(+)], cytoplasmic (GPD1)
2. Decanoyl-CoA + Glycerol 3-phosphate => Coenzyme A + LysoPA(10:0/0:0); catalyst: Glycerol-3-phosphate acyltransferase (GPAM), glycerol-3-phosphate acyltransferase
3. LysoPA(10:0/0:0) + Isotridecanoyl-CoA => Coenzyme A + PA(10:0/i-13:0); catalyst: 1-Acyl-sn-glycerol-3-phosphate acyltransferase epsilon

## Proteins
Glycerol-3-phosphate dehydrogenase [NAD(+)], cytoplasmic (GPD1, P21695); 1-Acyl-sn-glycerol-3-phosphate acyltransferase epsilon (AGPAT5, Q9NUQ2); Phosphatidate cytidylyltransferase 2 (CDS2, O95674); CDP-diacylglycerol--glycerol-3-phosphate 3-phosphatidyltransferase, mitochondrial (PGS1, Q32NB8); Phosphatidylglycerophosphatase and protein-tyrosine phosphatase 1 (PTPMT1, Q8WUK0); Cardiolipin synthase (CRLS1, Q9UJA2); Glycerol-3-phosphate acyltransferase

## Genes in the diagram
GPAM

## Metabolites
CDP-DG(15:0/15:0); Coenzyme A; Cytidine monophosphate; Cytidine triphosphate; Decanoyl-CoA; Dihydroxyacetone phosphate; Glycerol 3-phosphate; Hydrogen Ion; Isotridecanoyl-CoA; LysoPA(10:0/0:0); NAD; NADH; PA(10:0/i-13:0); PG(16:0/16:0); Phosphate; Pyrophosphate; Water

## References
PMID 16678169, PMID 21173190, PMID 22409430, PMID 18238778, PMID 24549054, PMID 7772607, PMID 14702039, PMID 17974005